MetaCyc:L-phenylalanine biosynthesis III (cytosolic, plants) in an organism or community that the file does not name
Subsystem of Model Exported from COBRA Toolbox (emilpaulitz/PCM), a genome-scale metabolic model of an organism or community that the file does not name. It holds 8 reactions and 4 genes.

1. prephenate hydro-lyase (decarboxylating; phenylpyruvate-forming), EC 4.2.1.91, 4.2.1.51
   H+, proton + Prephenate + 64.8142 prot_G00080 → H2O, water + Phenylpyruvate + CO2, carbon dioxide  (chloroplast)
   Genes: ATAre_2_1G17040
   Rhea 21648, 21649; KEGG R01373; MetaNetX MNXR151441

2. prephenate hydro-lyase (decarboxylating; phenylpyruvate-forming) (reversible), EC 4.2.1.91, 4.2.1.51
   H2O, water + Phenylpyruvate + CO2, carbon dioxide + 1.70005 prot_G00080 → H+, proton + Prephenate  (chloroplast)
   Genes: ATAre_2_1G17040
   Rhea 21648, 21649; KEGG R01373; MetaNetX MNXR151441

3. prephenate hydro-lyase (decarboxylating; phenylpyruvate-forming), EC 4.2.1.91, 4.2.1.51
   H+, proton + Prephenate + 66.7292 prot_G00641 → H2O, water + Phenylpyruvate + CO2, carbon dioxide  (chloroplast)
   Genes: ATAre_2_2G27000
   Rhea 21648, 21649; KEGG R01373; MetaNetX MNXR151441

4. prephenate hydro-lyase (decarboxylating; phenylpyruvate-forming) (reversible), EC 4.2.1.91, 4.2.1.51
   H2O, water + Phenylpyruvate + CO2, carbon dioxide + 1.75027 prot_G00641 → H+, proton + Prephenate  (chloroplast)
   Genes: ATAre_2_2G27000
   Rhea 21648, 21649; KEGG R01373; MetaNetX MNXR151441

5. prephenate hydro-lyase (decarboxylating; phenylpyruvate-forming), EC 4.2.1.91, 4.2.1.51
   H+, proton + Prephenate + 61.2188 prot_G00669 → H2O, water + Phenylpyruvate + CO2, carbon dioxide  (chloroplast)
   Genes: ATAre_2_3G16870
   Rhea 21648, 21649; KEGG R01373; MetaNetX MNXR151441

6. prephenate hydro-lyase (decarboxylating; phenylpyruvate-forming) (reversible), EC 4.2.1.91, 4.2.1.51
   H2O, water + Phenylpyruvate + CO2, carbon dioxide + 1.60574 prot_G00669 → H+, proton + Prephenate  (chloroplast)
   Genes: ATAre_2_3G16870
   Rhea 21648, 21649; KEGG R01373; MetaNetX MNXR151441

7. prephenate hydro-lyase (decarboxylating; phenylpyruvate-forming), EC 4.2.1.91, 4.2.1.51
   H+, proton + Prephenate + 66.4184 prot_G01244 → H2O, water + Phenylpyruvate + CO2, carbon dioxide  (chloroplast)
   Genes: ATAre_2_5G29260
   Rhea 21648, 21649; KEGG R01373; MetaNetX MNXR151441

8. prephenate hydro-lyase (decarboxylating; phenylpyruvate-forming) (reversible), EC 4.2.1.91, 4.2.1.51
   H2O, water + Phenylpyruvate + CO2, carbon dioxide + 1.74212 prot_G01244 → H+, proton + Prephenate  (chloroplast)
   Genes: ATAre_2_5G29260
   Rhea 21648, 21649; KEGG R01373; MetaNetX MNXR151441